One subsystem of 1122984.13 (emmamglass/PATHGENN), a genome-scale metabolic model of Prevotella intermedia ATCC 25611 = DSM 20706: 11 reactions and 9 genes.
The model file names no subsystems; reactions are grouped by the subsystem or pathway that their identifiers have in BiGG, VMH, KEGG or MetaCyc, so a group may be only a fragment of its pathway.
Identifiers like pit:PIN17_A0569 are KEGG genes, often of other species, which seem to stand in for this genome's matching genes.

reaction | equation | compartment | EC | gene rule | PMID
(E)-4-hydroxy-3-methylbut-2-en-1-yl-diphosphate:oxidized ferredoxin | 2-C-methyl-D-erythritol2-4-cyclodiphosphate + 2 H+ + 2 Reducedferredoxin ⇌ H2O + 1-Hydroxy-2-methyl-2-butenyl 4-diphosphate + 2 Oxidizedferredoxin | cytosol | 1.17.7.1 | pit:PIN17_A0569 | -
(E)-4-hydroxy-3-methylbut-2-en-1-yl diphosphate reductase | 1-Hydroxy-2-methyl-2-butenyl 4-diphosphate + NADH + H+ → DMAPP + H2O + NAD | cytosol | 1.17.1.2 | pit:PIN17_A1862 or piv:NCTC13079_00754 | -
(2E,6E)-farnesyl diphosphate synthetase | Isopentenyldiphosphate + DMAPP → PPi + H+ + Geranyldiphosphate | cytosol | 2.5.1.1 | pit:PIN17_0225 | -
(2E,6E)-farnesyl diphosphate synthase | Geranyldiphosphate + Isopentenyldiphosphate → Farnesyldiphosphate + PPi + H+ | cytosol | 2.5.1.10 | pit:PIN17_0225 | -
Trans,Trans-Farnesyl-Diphosphate:Isopentenyl-Diphosphate Farnesyltranstransferase | Isopentenyldiphosphate + Farnesyldiphosphate → Geranylgeranyl diphosphate + PPi + H+ | cytosol | 2.5.1.29 | pit:PIN17_0225 | -
(2E,6E)-Farnesyl-Diphosphate:Isopentenyl-Diphosphate Farnesyltranstransferase (Adding 5 Isopentenyl Units) | 5 Isopentenyldiphosphate + Farnesyldiphosphate → 5 PPi + 5 H+ + Farnesylfarnesylgeraniol | cytosol | 2.5.1.90 | pit:PIN17_A0529 | -
(E)-4-hydroxy-3-methylbut-2-en-1-yl diphosphate reductase | NADPH + H+ + 1-Hydroxy-2-methyl-2-butenyl 4-diphosphate → Isopentenyldiphosphate + H2O + NADP | cytosol | 1.17.1.2 | pit:PIN17_A1862 or piv:NCTC13079_00754 | -
Di-Trans,Poly-Cis-Decaprenyl-Diphosphate:Isopentenyl-Diphosphate | trans,trans,cis-Geranylgeranyl diphosphate + 7 Isopentenyldiphosphate → Bactoprenyl diphosphate + 7 PPi + 7 H+ | cytosol | 2.5.1.31 | pit:PIN17_A0683 | -
2-C-methyl-D-erythritol 2,4-cyclodiphosphate synthase | CMP + 2-C-methyl-D-erythritol2-4-cyclodiphosphate → 2-phospho-4--cytidine5-diphospho-2-C-methyl-D-erythritol | cytosol | 4.6.1.12 | pit:PIN17_A0159 | -
Cdp-Me Kinase | 4--cytidine5-diphospho-2-C-methyl-D-erythritol + ATP ⇌ ADP + H+ + 2-phospho-4--cytidine5-diphospho-2-C-methyl-D-erythritol | cytosol | 2.7.1.148 | pit:PIN17_0255 | -
1-Deoxy-D-xylulose-5-phosphate isomeroreductase | 2-C-methyl-D-erythritol4-phosphate + NADP ⇌ NADPH + H+ + 1-deoxy-D-xylulose5-phosphate | cytosol | 1.1.1.267 | pit:PIN17_A0148 | -

Subsystem: Terpenoid backbone biosynthesis